# Biosynthesis of nucleotide sugars - Spiroplasma taiwanense
KEGG pathway stai01250
Organism: Spiroplasma taiwanense (Prokaryotes > Bacteria > Mycoplasmatota > Spiroplasma)
Genes are placed on KEGG's reference pathway by orthology. The organism may not use every step.
Class: Pathway map

UDP-Glc biosynthesis, Glc => UDP-Glc (module M00549, partly present)
1. alpha-D-Glucose => alpha-D-Glucose 6-phosphate. ATP + alpha-D-Glucose <=> ADP + alpha-D-Glucose 6-phosphate (R01786, EC 2.7.1.2). Catalysed by glucokinase: glk (STAIW_v1c02280), glk (STAIW_v1c06870), STAIW_v1c07950.
2. alpha-D-Glucose 6-phosphate => D-Glucose 1-phosphate. D-Glucose 1-phosphate <=> alpha-D-Glucose 6-phosphate (R00959, EC 5.4.2.2). Catalysed by phosphoglucomutase: manB (STAIW_v1c03120).
3. D-Glucose 1-phosphate => UDP-glucose. Reaction R00289. No gene is listed for this step.

Further reactions
* D-Fructose 6-phosphate <=> D-Mannose 6-phosphate. D-Mannose 6-phosphate <=> D-Fructose 6-phosphate (R00772, EC 5.3.1.8). Catalysed by mannose-6-phosphate isomerase: manA (STAIW_v1c00960).
* alpha-D-Glucose 6-phosphate <=> D-Fructose 6-phosphate (R13199, EC 5.3.1.9). Catalysed by glucose-6-phosphate isomerase: pgi (STAIW_v1c09010).
